Pathway: Microbial metabolism in diverse environments - Ziziphus jujuba (Chinese jujube) (part 1 of 2)
KEGG pathway zju01120
Organism: Ziziphus jujuba (Chinese jujube) (Eukaryotes > Plants > Eudicots > Buckthorn family)
Derived from the reference map by orthology, which does not show that the pathway is active here.
Class: Pathway map

Reductive pentose phosphate cycle (Calvin cycle) (module M00165, complete in this genome)
1) CO2 + D-Ribulose 1,5-bisphosphate <=> 3-Phospho-D-glycerate. D-Ribulose 1,5-bisphosphate + CO2 + H2O <=> 2 3-Phospho-D-glycerate (R00024, EC 4.1.1.39). Catalysed by ribulose-bisphosphate carboxylase large chain: rbcL (27963855); ribulose-bisphosphate carboxylase small chain: 107403244, 107417353, 107429454.
2) 3-Phospho-D-glycerate <=> 3-Phospho-D-glyceroyl phosphate. ATP + 3-Phospho-D-glycerate <=> ADP + 3-Phospho-D-glyceroyl phosphate (R01512, EC 2.7.2.3). Catalysed by phosphoglycerate kinase: 107417915, 107417916, 107431911.
3) 3-Phospho-D-glyceroyl phosphate <=> D-Glyceraldehyde 3-phosphate. D-Glyceraldehyde 3-phosphate + Orthophosphate + NAD+ <=> 3-Phospho-D-glyceroyl phosphate + NADH + H+ (R01061, EC 1.2.1.12). Catalysed by glyceraldehyde 3-phosphate dehydrogenase (phosphorylating): 107412780, GAPDH (107418185), 107421536, 107428378. Alternatively: D-Glyceraldehyde 3-phosphate + Orthophosphate + NADP+ <=> 3-Phospho-D-glyceroyl phosphate + NADPH + H+ (R01063, EC 1.2.1.13). Catalysed by glyceraldehyde-3-phosphate dehydrogenase (NADP+) (phosphorylating): 107419772, 107427982.
4) D-Glyceraldehyde 3-phosphate <=> Glycerone phosphate (R01015, EC 5.3.1.1). Catalysed by triosephosphate isomerase (TIM): 107410997, 107413459, 107427583.
5) D-Glyceraldehyde 3-phosphate + Glycerone phosphate <=> D-Fructose 1,6-bisphosphate. D-Fructose 1,6-bisphosphate <=> Glycerone phosphate + D-Glyceraldehyde 3-phosphate (R01068, EC 4.1.2.13). Catalysed by fructose-bisphosphate aldolase, class I: 107407446, 107413340, 107426784, 107432148, 125419437.
6) D-Fructose 1,6-bisphosphate <=> D-Fructose 6-phosphate. D-Fructose 1,6-bisphosphate + H2O <=> D-Fructose 6-phosphate + Orthophosphate (R00762, EC 3.1.3.11). Catalysed by fructose-1,6-bisphosphatase I: 107421671, 107427681, 107430709, 107430723.
7) D-Fructose 6-phosphate + D-Glyceraldehyde 3-phosphate <=> D-Erythrose 4-phosphate + D-Xylulose 5-phosphate (R01067, EC 2.2.1.1). Catalysed by transketolase: 107423610.
8) D-Erythrose 4-phosphate + Glycerone phosphate <=> Sedoheptulose 1,7-bisphosphate. Sedoheptulose 1,7-bisphosphate <=> Glycerone phosphate + D-Erythrose 4-phosphate (R01829, EC 4.1.2.13). Catalysed by fructose-bisphosphate aldolase, class I: 107407446, 107413340, 107426784, 107432148, 125419437.
9) From the product of step 7: D-Erythrose 4-phosphate + D-Fructose 6-phosphate <=> Sedoheptulose 7-phosphate + D-Glyceraldehyde 3-phosphate. Sedoheptulose 7-phosphate + D-Glyceraldehyde 3-phosphate <=> D-Erythrose 4-phosphate + D-Fructose 6-phosphate (R08575, EC 2.2.1.2). Catalysed by transaldolase: 107429684, 107430300.
10) From the product of step 8: Sedoheptulose 1,7-bisphosphate <=> Sedoheptulose 7-phosphate. Sedoheptulose 1,7-bisphosphate + H2O <=> Sedoheptulose 7-phosphate + Orthophosphate (R01845, EC 3.1.3.37). Catalysed by sedoheptulose-bisphosphatase: 107403731, 107413771.
11) Sedoheptulose 7-phosphate + D-Glyceraldehyde 3-phosphate <=> D-Ribose 5-phosphate + D-Xylulose 5-phosphate (R01641, EC 2.2.1.1). Catalysed by transketolase: 107423610.
12) D-Ribose 5-phosphate <=> D-Ribulose 5-phosphate (R01056, EC 5.3.1.6). Catalysed by ribose 5-phosphate isomerase A: 107412211, 107429360, 107433843.
13) From the product of step 11: D-Xylulose 5-phosphate <=> D-Ribulose 5-phosphate. D-Ribulose 5-phosphate <=> D-Xylulose 5-phosphate (R01529, EC 5.1.3.1). Catalysed by ribulose-phosphate 3-epimerase: 107419187, 107427868.
14) D-Ribulose 5-phosphate <=> D-Ribulose 1,5-bisphosphate. ATP + D-Ribulose 5-phosphate <=> ADP + D-Ribulose 1,5-bisphosphate (R01523, EC 2.7.1.19). Catalysed by phosphoribulokinase: 107434568.

Pentose phosphate pathway (Pentose phosphate cycle) (module M00004, complete in this genome)
1) beta-D-Glucose 6-phosphate <=> D-Glucono-1,5-lactone 6-phosphate. beta-D-Glucose 6-phosphate + NADP+ <=> D-Glucono-1,5-lactone 6-phosphate + NADPH + H+ (R02736, EC 1.1.1.363, 1.1.1.49). Catalysed by glucose-6-phosphate 1-dehydrogenase: 107411652, 107415153, 107429733, 107433907. Alternatively: beta-D-Glucose 6-phosphate + NAD+ <=> D-Glucono-1,5-lactone 6-phosphate + NADH + H+ (R10907, EC 1.1.1.363). Catalysed by glucose-6-phosphate 1-dehydrogenase: 107411652, 107415153, 107429733, 107433907.
2) D-Glucono-1,5-lactone 6-phosphate <=> 6-Phospho-D-gluconate. D-Glucono-1,5-lactone 6-phosphate + H2O <=> 6-Phospho-D-gluconate (R02035, EC 3.1.1.31). Catalysed by 6-phosphogluconolactonase: 107415001, 107429034.
3) 6-Phospho-D-gluconate <=> D-Ribulose 5-phosphate. 6-Phospho-D-gluconate + NADP+ <=> D-Ribulose 5-phosphate + CO2 + NADPH + H+ (R01528, EC 1.1.1.44). Catalysed by 6-phosphogluconate dehydrogenase: 107406679, 107406734, 107429152. Alternatively: 6-Phospho-D-gluconate + NAD+ <=> D-Ribulose 5-phosphate + CO2 + NADH + H+ (R10221, EC 1.1.1.343). Catalysed by 6-phosphogluconate dehydrogenase: 107406679, 107406734, 107429152.
4) D-Ribulose 5-phosphate <=> D-Xylulose 5-phosphate. Reaction R01529 (107419187, 107427868), as in step 13 of module M00165.
5) From the product of step 3: D-Ribulose 5-phosphate <=> D-Ribose 5-phosphate. Reaction R01056 (107412211, 107429360, 107433843), as in step 12 of module M00165.
6) D-Ribose 5-phosphate + D-Xylulose 5-phosphate <=> Sedoheptulose 7-phosphate + D-Glyceraldehyde 3-phosphate. Reaction R01641 (107423610), as in step 11 of module M00165.
7) Sedoheptulose 7-phosphate + D-Glyceraldehyde 3-phosphate <=> D-Erythrose 4-phosphate + D-Fructose 6-phosphate. Reaction R08575 (107429684, 107430300), as in step 9 of module M00165.
8) D-Erythrose 4-phosphate + D-Xylulose 5-phosphate <=> D-Fructose 6-phosphate + D-Glyceraldehyde 3-phosphate. Reaction R01067 (107423610), as in step 7 of module M00165.
9) D-Fructose 6-phosphate <=> alpha-D-Glucose 6-phosphate. alpha-D-Glucose 6-phosphate <=> D-Fructose 6-phosphate (R13199, EC 5.3.1.9). Catalysed by glucose-6-phosphate isomerase: 107411169, 107420275.
10) alpha-D-Glucose 6-phosphate <=> beta-D-Glucose 6-phosphate (R02739, EC 5.1.3.15, 5.3.1.9). Catalysed by glucose-6-phosphate 1-epimerase: 107403649, 107415317, 107423734, 107424654, 107429608, 107430124; glucose-6-phosphate isomerase: 107411169, 107420275.

C4-dicarboxylic acid cycle, NAD - malic enzyme type (module M00171, complete in this genome)
1) Phosphoenolpyruvate <=> Oxaloacetate. Orthophosphate + Oxaloacetate <=> H2O + Phosphoenolpyruvate + CO2 (R00345, EC 4.1.1.31). Catalysed by phosphoenolpyruvate carboxylase: 107417169, 107429574, 107432540.
2) Oxaloacetate <=> L-Aspartate. L-Aspartate + 2-Oxoglutarate <=> Oxaloacetate + L-Glutamate (R00355, EC 2.6.1.1). Catalysed by aspartate aminotransferase, cytoplasmic: 107420693, 107420694; aspartate aminotransferase, mitochondrial: 107431017, 125421882.
3) L-Aspartate <=> Oxaloacetate. Reaction R00355 (107420693, 107420694, 107431017, 125421882), as in step 2 of module M00171.
4) Oxaloacetate <=> (S)-Malate. (S)-Malate + NAD+ <=> Oxaloacetate + NADH + H+ (R00342, EC 1.1.1.37). Catalysed by malate dehydrogenase: 107422883, 107424209, 107424214, 107424221, 112492492, 132799075; malate dehydrogenase: 107419247, 107424991, 107427480, 107432538.
5) (S)-Malate <=> Pyruvate. (S)-Malate + NAD+ <=> Pyruvate + CO2 + NADH + H+ (R00214, EC 1.1.1.39). Catalysed by malate dehydrogenase (decarboxylating): 107421706, 107434740.
6) Pyruvate <=> L-Alanine. L-Alanine + 2-Oxoglutarate <=> Pyruvate + L-Glutamate (R00258, EC 2.6.1.2). Catalysed by alanine transaminase: 107434241; glutamate--glyoxylate aminotransferase: 107428611.
7) L-Alanine <=> Pyruvate. Reaction R00258 (107434241, 107428611), as in step 6 of module M00171.
8) Pyruvate <=> Phosphoenolpyruvate. ATP + Pyruvate + Orthophosphate <=> AMP + Phosphoenolpyruvate + Diphosphate (R00206, EC 2.7.9.1). Catalysed by pyruvate, orthophosphate dikinase: 107423358.

C4-dicarboxylic acid cycle, NADP - malic enzyme type (module M00172, complete in this genome)
1) Phosphoenolpyruvate <=> Oxaloacetate. Reaction R00345 (107417169, 107429574, 107432540), as in step 1 of module M00171.
2) Oxaloacetate <=> (S)-Malate. (S)-Malate + NADP+ <=> Oxaloacetate + NADPH + H+ (R00343, EC 1.1.1.82). Catalysed by malate dehydrogenase (NADP+): 107413281.
3) (S)-Malate <=> Pyruvate + CO2. (S)-Malate + NADP+ <=> Pyruvate + CO2 + NADPH + H+ (R00216, EC 1.1.1.40). Catalysed by malate dehydrogenase (oxaloacetate-decarboxylating)(NADP+): 107420388, 107432838, 107435345.
4) Pyruvate <=> Phosphoenolpyruvate. Reaction R00206 (107423358), as in step 8 of module M00171.

Assimilatory nitrate reduction, nitrate => ammonia (module M00531, complete in this genome)
1) Nitrate <=> Nitrite. Nitrite + NAD+ + H2O <=> Nitrate + NADH + H+ (R00794, EC 1.7.1.1, 1.7.1.2). Catalysed by nitrate reductase (NAD(P)H): 107435000. Alternatively: Nitrite + NADP+ + H2O <=> Nitrate + NADPH + H+ (R00796, EC 1.7.1.2, 1.7.1.3). Catalysed by nitrate reductase (NAD(P)H): 107435000.
2) Nitrite <=> Ammonia. Ammonia + 2 H2O + 6 Oxidized ferredoxin <=> Nitrite + 6 Reduced ferredoxin + 6 H+ (R00790, EC 1.7.7.1). Catalysed by ferredoxin-nitrite reductase: 107427052.

Further reactions
  Acetyl-CoA <=> Malonyl-CoA. ATP + Acetyl-CoA + HCO3- <=> ADP + Orthophosphate + Malonyl-CoA (R00742, EC 6.4.1.2). Catalysed by acetyl-CoA carboxylase, biotin carboxylase subunit: 107417663; acetyl-CoA carboxylase carboxyl transferase subunit alpha: 107430748; acetyl-CoA carboxylase carboxyl transferase subunit beta: accD (27963856); acetyl-CoA carboxylase biotin carboxyl carrier protein: 107412493, 107415896; acetyl-CoA carboxylase / biotin carboxylase 1: 107420964.
  3-Hydroxypropionyl-CoA <=> Propenoyl-CoA. 3-Hydroxypropionyl-CoA <=> Propenoyl-CoA + H2O (R03045, EC 4.2.1.17). Catalysed by enoyl-CoA hydratase: 107418973.
  Succinate <=> Fumarate. Quinone + Succinate <=> Hydroquinone + Fumarate (R02164, EC 1.3.5.1). Catalysed by succinate dehydrogenase (ubiquinone) flavoprotein subunit: 107424596; succinate dehydrogenase (ubiquinone) iron-sulfur subunit: 107415271, 107432004; succinate dehydrogenase (ubiquinone) cytochrome b560 subunit: sdh3 (27215257); succinate dehydrogenase (ubiquinone) subunit 4: sdh4 (27215292).
  Fumarate <=> (S)-Malate. (S)-Malate <=> Fumarate + H2O (R01082, EC 4.2.1.2). Catalysed by fumarate hydratase, class II: 125424046.
  Succinate semialdehyde <=> 4-Hydroxybutanoic acid. 4-Hydroxybutanoic acid + NADP+ <=> Succinate semialdehyde + H+ + NADPH (R09281, EC 1.1.1.-). Catalysed by glyoxylate/succinic semialdehyde reductase: 107415818, 107425230.
  Crotonoyl-CoA <=> (S)-3-Hydroxybutanoyl-CoA. (S)-3-Hydroxybutanoyl-CoA <=> Crotonoyl-CoA + H2O (R03026, EC 4.2.1.17). Catalysed by enoyl-CoA hydratase: 107418973.
  Acetoacetyl-CoA <=> Acetyl-CoA. 2 Acetyl-CoA <=> CoA + Acetoacetyl-CoA (R00238, EC 2.3.1.9). Catalysed by acetyl-CoA C-acetyltransferase: 107415786, 107416820.
  2-Oxoglutarate <=> Isocitrate. Isocitrate + NADP+ <=> 2-Oxoglutarate + CO2 + NADPH + H+ (R00267, EC 1.1.1.42). Catalysed by isocitrate dehydrogenase: 107415286, 107415806, 107424540.
  Isocitrate <=> cis-Aconitate. Isocitrate <=> cis-Aconitate + H2O (R01900, EC 4.2.1.3). Catalysed by aconitate hydratase: 107409695, 107424464, 107433052, 107433060.
  cis-Aconitate <=> Citrate. Citrate <=> cis-Aconitate + H2O (R01325, EC 4.2.1.3). Catalysed by aconitate hydratase: 107409695, 107424464, 107433052, 107433060.
  Citrate <=> Acetyl-CoA. ATP + Citrate + CoA <=> ADP + Orthophosphate + Acetyl-CoA + Oxaloacetate (R00352, EC 2.3.3.8). Catalysed by ATP citrate (pro-S)-lyase: 107411659, 107419004, 125420333.
  Oxaloacetate + Acetyl-CoA <=> Citrate. Citrate + CoA <=> Acetyl-CoA + H2O + Oxaloacetate (R00351, EC 2.3.3.1). Catalysed by citrate synthase: 107416375, 107435083.
  Isocitrate <=> Oxalosuccinate. Isocitrate + NADP+ <=> Oxalosuccinate + NADPH + H+ (R01899, EC 1.1.1.42). Catalysed by isocitrate dehydrogenase: 107415286, 107415806, 107424540.
  Oxalosuccinate <=> 2-Oxoglutarate. Oxalosuccinate <=> 2-Oxoglutarate + CO2 (R00268, EC 1.1.1.42). Catalysed by isocitrate dehydrogenase: 107415286, 107415806, 107424540.
  2-Oxoglutarate <=> L-Glutamate. L-Glutamate + NADP+ + H2O <=> 2-Oxoglutarate + Ammonia + NADPH + H+ (R00248, EC 1.4.1.3, 1.4.1.4). Catalysed by glutamate dehydrogenase (NAD(P)+): 107414132, 107430369, 107432686; glutamate dehydrogenase (NADP+): 107403966.
  Delta1-Piperideine-2-carboxylate <=> L-Pipecolate. L-Pipecolate + NADP+ <=> Delta1-Piperideine-2-carboxylate + NADPH + H+ (R02203, EC 1.5.1.1). Catalysed by 1-piperideine-2-carboxylate/1-pyrroline-2-carboxylate reductase [NAD(P)H]: 107414759.
  2-Oxoadipate <=> (R)-2-Hydroxyglutarate. 2-Oxoadipate + Oxygen <=> (R)-2-Hydroxyglutarate + CO2 (R13011, EC 1.13.11.93). Catalysed by 2-oxoadipate dioxygenase/decarboxylase: 107428848.
  Glycine <=> L-Serine. 5,10-Methylenetetrahydrofolate + Glycine + H2O <=> Tetrahydrofolate + L-Serine (R00945, EC 2.1.2.1). Catalysed by glycine hydroxymethyltransferase: 107415199, 107419013, 107420981, 107421349, 107422362, 107425121.
  L-Serine <=> Hydroxypyruvate. L-Serine + Glyoxylate <=> Hydroxypyruvate + Glycine (R00588, EC 2.6.1.45). Catalysed by alanine-glyoxylate transaminase / serine-glyoxylate transaminase / serine-pyruvate transaminase: 107410735.
  Hydroxypyruvate <=> D-Glycerate. D-Glycerate + NAD+ <=> Hydroxypyruvate + NADH + H+ (R01388, EC 1.1.1.29, 1.1.1.81). Catalysed by glycerate dehydrogenase: 107427284; glyoxylate/hydroxypyruvate reductase: 107432636, 107432643.
  2-Phospho-D-glycerate <=> Phosphoenolpyruvate. 2-Phospho-D-glycerate <=> Phosphoenolpyruvate + H2O (R00658, EC 4.2.1.11). Catalysed by enolase 1/2/3: 107410935, 107414254, 107419014, 107432150.
  5-Carboxy-2-pentenoyl-CoA <=> (3S)-3-Hydroxyadipyl-CoA. 5-Carboxy-2-pentenoyl-CoA + H2O <=> (3S)-3-Hydroxyadipyl-CoA (R06942, EC 4.2.1.17). Catalysed by enoyl-CoA hydratase: 107418973.
  (3S)-3-Hydroxyadipyl-CoA <=> 3-Oxoadipyl-CoA. (3S)-3-Hydroxyadipyl-CoA + NAD+ <=> 3-Oxoadipyl-CoA + NADH + H+ (R06941, EC 1.1.1.157). Catalysed by 3-hydroxybutyryl-CoA dehydrogenase: 107422411.
  Acetate <=> Acetyl-CoA. ATP + Acetate + CoA <=> AMP + Diphosphate + Acetyl-CoA (R00235, EC 6.2.1.1). Catalysed by acetyl-CoA synthetase: 107427952; acetate/butyrate---CoA ligase: 107433245.
  Formate + Tetrahydrofolate <=> 10-Formyltetrahydrofolate. Tetrahydrofolate + Formate + ATP <=> ADP + Orthophosphate + 10-Formyltetrahydrofolate (R00943, EC 6.3.4.3). Catalysed by formate--tetrahydrofolate ligase: 107415101.
  10-Formyltetrahydrofolate <=> 5,10-Methenyltetrahydrofolate. 5,10-Methenyltetrahydrofolate + H2O <=> 10-Formyltetrahydrofolate + H+ (R01655, EC 3.5.4.9). Catalysed by methylenetetrahydrofolate dehydrogenase (NADP+) / methenyltetrahydrofolate cyclohydrolase: 107423575, 107426272, 107431212.
  5,10-Methenyltetrahydrofolate <=> 5,10-Methylenetetrahydrofolate. 5,10-Methylenetetrahydrofolate + NADP+ <=> 5,10-Methenyltetrahydrofolate + NADPH (R01220, EC 1.5.1.5). Catalysed by methylenetetrahydrofolate dehydrogenase (NADP+) / methenyltetrahydrofolate cyclohydrolase: 107423575, 107426272, 107431212.
  5,10-Methylenetetrahydrofolate <=> 5-Methyltetrahydrofolate. 5-Methyltetrahydrofolate + NAD+ <=> 5,10-Methylenetetrahydrofolate + NADH + H+ (R07168, EC 1.5.1.54). Catalysed by methylenetetrahydrofolate reductase (NADH): 107423516.
  (2R)-3-Sulfolactate <=> 3-Sulfopyruvate. (2R)-3-Sulfolactate + NAD+ <=> 3-Sulfopyruvate + NADH + H+ (R07136, EC 1.1.1.37). Catalysed by malate dehydrogenase: 107422883, 107424209, 107424214, 107424221, 112492492, 132799075; malate dehydrogenase: 107419247, 107424991, 107427480, 107432538.
  L-Aspartate <=> 4-Phospho-L-aspartate. ATP + L-Aspartate <=> ADP + 4-Phospho-L-aspartate (R00480, EC 2.7.2.4). Catalysed by aspartate kinase: 107427957, 107429585, 107429704; bifunctional aspartokinase / homoserine dehydrogenase 1: 107423468.
  4-Phospho-L-aspartate <=> L-Aspartate 4-semialdehyde. L-Aspartate 4-semialdehyde + Orthophosphate + NADP+ <=> 4-Phospho-L-aspartate + NADPH + H+ (R02291, EC 1.2.1.11). Catalysed by aspartate-semialdehyde dehydrogenase: 125418739.
  3-Oxopropanoate <=> Acetyl-CoA. 3-Oxopropanoate + CoA + NAD+ <=> Acetyl-CoA + CO2 + NADH + H+ (R00705, EC 1.2.1.18, 1.2.1.27). Catalysed by malonate-semialdehyde dehydrogenase (acetylating) / methylmalonate-semialdehyde dehydrogenase: 107426539, 125424115.
  3-Oxopropanoate <=> Acetyl-CoA. 3-Oxopropanoate + CoA + NADP+ <=> Acetyl-CoA + CO2 + NADPH + H+ (R00706, EC 1.2.1.18). Catalysed by malonate-semialdehyde dehydrogenase (acetylating) / methylmalonate-semialdehyde dehydrogenase: 107426539, 125424115.
  D-Fructose 6-phosphate <=> D-Fructose 1,6-bisphosphate. ATP + D-Fructose 6-phosphate <=> ADP + D-Fructose 1,6-bisphosphate (R00756, EC 2.7.1.11). Catalysed by 6-phosphofructokinase 1: 107407311, 107414109, 107416407, 107420889, 107432820, 107435049.
  Oxaloacetate <=> Phosphoenolpyruvate. ATP + Oxaloacetate <=> ADP + Phosphoenolpyruvate + CO2 (R00341, EC 4.1.1.49). Catalysed by phosphoenolpyruvate carboxykinase (ATP): 107421398, 107425119.
  Sulfate <=> Adenylyl sulfate. ATP + Sulfate <=> Diphosphate + Adenylyl sulfate (R00529, EC 2.7.7.4). Catalysed by 3'-phosphoadenosine 5'-phosphosulfate synthase: 107404915, 107408837.
  Adenylyl sulfate <=> 3'-Phosphoadenylyl sulfate. ATP + Adenylyl sulfate <=> ADP + 3'-Phosphoadenylyl sulfate (R00509, EC 2.7.1.25). Catalysed by adenylylsulfate kinase: 107403380, 107424933, 107432687; 3'-phosphoadenosine 5'-phosphosulfate synthase: 107404915, 107408837.
  Sulfite <=> Hydrogen sulfide. Hydrogen sulfide + 6 Oxidized ferredoxin + 3 H2O <=> Sulfite + 6 Reduced ferredoxin + 6 H+ (R00859, EC 1.8.7.1). Catalysed by sulfite reductase (ferredoxin): 107412602, 107412603, 132799617.
  Acetaldehyde <=> Acetate. Acetaldehyde + NAD+ + H2O <=> Acetate + NADH + H+ (R00710, EC 1.2.1.3). Catalysed by aldehyde dehydrogenase (NAD+): 107405734, 107412581, 107418949, 107425367, 107428629, 125421093, 132803832; aldehyde dehydrogenase family 7 member A1: 107423905.
  Glycolate <=> Glyoxylate. Glycolate + NADP+ <=> Glyoxylate + NADPH + H+ (R00465, EC 1.1.1.79). Catalysed by glyoxylate/hydroxypyruvate reductase: 107432636, 107432643; glyoxylate/succinic semialdehyde reductase: 107415818, 107425230.
  Glycolate <=> Glyoxylate. Glycolate + Oxygen <=> Glyoxylate + Hydrogen peroxide (R00475, EC 1.1.3.15). Catalysed by (S)-2-hydroxy-acid oxidase: 107412675, 107423371, 107434735, 107434802, 107434825.
  Glycolate <=> Glyoxylate. Glycolate + NAD+ <=> Glyoxylate + NADH + H+ (R00717, EC 1.1.1.29). Catalysed by glycerate dehydrogenase: 107427284.
  3-Hydroxypropanoate <=> 3-Oxopropanoate. 3-Hydroxypropanoate + NAD+ <=> 3-Oxopropanoate + NADH + H+ (R01608, EC 1.1.1.59). Catalysed by 3-hydroxyisobutyrate/3-hydroxypropionate dehydrogenase: 107405710.
  Succinate <=> Succinyl-CoA. ITP + Succinate + CoA <=> IDP + Orthophosphate + Succinyl-CoA (R00727, EC 6.2.1.4). Catalysed by succinyl-CoA synthetase alpha subunit: 107417844; succinyl-CoA synthetase beta subunit: 107425789.
  Fumarate + Acetoacetate <=> 4-Fumarylacetoacetate. Acetoacetate + Fumarate <=> 4-Fumarylacetoacetate + H2O (R01364, EC 3.7.1.2). Catalysed by fumarylacetoacetase: 107408748.
  (S)-Malate <=> Glyoxylate. (S)-Malate + CoA <=> Acetyl-CoA + H2O + Glyoxylate (R00472, EC 2.3.3.9). Catalysed by malate synthase: 107415024.
  Pyruvate <=> Phosphoenolpyruvate. ATP + Pyruvate <=> ADP + Phosphoenolpyruvate (R00200, EC 2.7.1.40). Catalysed by pyruvate kinase: 107413096, 107413172, 107414649, 107419362, 107421991, 107425941, 107430461, 107432061, 107433793, 107434216.
  Pyruvate <=> Acetyl-CoA. Pyruvate + CoA + NAD+ <=> Acetyl-CoA + CO2 + NADH + H+ (R00209, EC 1.2.1.104). Catalysed by pyruvate dehydrogenase E1 component subunit alpha: 107423789, 107428751; pyruvate dehydrogenase E1 component subunit beta: 107412550, 107435245; dihydrolipoyl dehydrogenase: 107433276, 107433340; pyruvate dehydrogenase E2 component (dihydrolipoyllysine-residue acetyltransferase): 107413093, 107421602, 107425265, 107429424.
  (S)-3-Hydroxybutanoyl-CoA <=> Acetoacetyl-CoA. (S)-3-Hydroxybutanoyl-CoA + NADP+ <=> Acetoacetyl-CoA + NADPH + H+ (R01976, EC 1.1.1.157). Catalysed by 3-hydroxybutyryl-CoA dehydrogenase: 107422411.
  L-Glutamate <=> L-Glutamine. 2 L-Glutamate + 2 Oxidized ferredoxin <=> L-Glutamine + 2-Oxoglutarate + 2 Reduced ferredoxin + 2 H+ (R00021, EC 1.4.7.1). Catalysed by glutamate synthase (ferredoxin): 107433784.
  L-Glutamate <=> L-Glutamine. 2 L-Glutamate + NAD+ <=> L-Glutamine + 2-Oxoglutarate + NADH + H+ (R00093, EC 1.4.1.14). Catalysed by glutamate synthase (NADH): 107414598.
  L-Glutamate <=> 2-Oxoglutarate. L-Glutamate + NAD+ + H2O <=> 2-Oxoglutarate + Ammonia + NADH + H+ (R00243, EC 1.4.1.3). Catalysed by glutamate dehydrogenase (NAD(P)+): 107414132, 107430369, 107432686.
  2-Oxoglutarate <=> Succinyl-CoA. 2-Oxoglutarate + CoA + NAD+ <=> Succinyl-CoA + CO2 + NADH + H+ (R08549, EC 1.2.1.105). Catalysed by 2-oxoglutarate dehydrogenase E1 component: 107413485; dihydrolipoyl dehydrogenase: 107433276, 107433340; 2-oxoglutarate dehydrogenase E2 component (dihydrolipoamide succinyltransferase): 107409183, 107414183.
  L-Glutamate <=> 4-Aminobutanoate. L-Glutamate <=> 4-Aminobutanoate + CO2 (R00261, EC 4.1.1.15). Catalysed by glutamate decarboxylase: 107415793, 107419654, 107419655, 107428053.
  4-Aminobutanoate <=> Succinate semialdehyde. 4-Aminobutanoate + Pyruvate <=> Succinate semialdehyde + L-Alanine (R10178, EC 2.6.1.96). Catalysed by 4-aminobutyrate---pyruvate transaminase: 107404604, 107416874.
